all_models_refined (auz107/DS_Lab): Reactions with no subsystem
Organism: Klebsiella pneumoniae
1 reaction.

reaction | equation | compartment | EC | gene rule | PMID
Biomass | 0.007 ADP-L-glycero-D-manno-heptose [cytosol] + 0.621 L-Alanine [cytosol] + 0.306 L-Arginine [cytosol] + 0.204 L-Asparagine [cytosol] + 0.31 L-Aspartate [cytosol] + 71.785 ATP [cytosol] + 0.0013 cardiolipin (tetrahexadecanoyl, n-C16:0) [periplasm] + 0.0004 cardiolipin (tetrahexadec-9-enoyl, n-C16:1) [periplasm] + 0.0002 cardiolipin (tetraoctadec-11-enoyl, n-C18:1) [periplasm] + 0.117 CTP [cytosol] + 0.078 L-Cysteine [cytosol] + 0.017 dATP [cytosol] + 0.022 dCTP [cytosol] + 0.022 dGTP [cytosol] + 0.142 dTDP-L-rhamnose [cytosol] + 0.017 dTTP [cytosol] + 0.011 D-Glucosamine 6-phosphate [cytosol] + 0.251 L-Glutamine [cytosol] + 0.304 L-Glutamate [cytosol] + 0.539 Glycine [cytosol] + 0.124 GTP [cytosol] + 66.5191 H2O [cytosol] + 0.089 L-Histidine [cytosol] + 0.199 L-Isoleucine [cytosol] + 0.005 3-Deoxy-D-manno-2-octulosonate [cytosol] + 0.383 L-Leucine [cytosol] + 0.0204 2,3,2'3'-Tetrakis(beta-hydroxymyristoyl)-D-glucosaminyl-1,6-beta-D-glucosamine 1,4'-bisphosphate [cytosol] + 0.239 L-Lysine [cytosol] + 0.053 D-Mannose 1-phosphate [cytosol] + 0.095 L-Methionine [cytosol] + 0.011 two disacharide linked murein units, pentapeptide crosslinked tetrapeptide (A2pm->D-ala) (middle of chain) [periplasm] + 0.02952 phosphatidylethanolamine (dihexadecanoyl, n-C16:0) [periplasm] + 0.01148 phosphatidylethanolamine (dihexadecanoyl, n-C16:0) [cytosol] + 0.00936 phosphatidylethanolamine (dihexadec-9enoyl, n-C16:1) [periplasm] + 0.00364 phosphatidylethanolamine (dihexadec-9enoyl, n-C16:1) [cytosol] + 0.00576 phosphatidylethanolamine (dioctadec-11-enoyl, n-C18:1) [periplasm] + 0.00224 phosphatidylethanolamine (dioctadec-11-enoyl, n-C18:1) [cytosol] + 0.001015 Phosphatidylglycerol (dihexadecanoyl, n-C16:0) [periplasm] + 0.001185 Phosphatidylglycerol (dihexadecanoyl, n-C16:0) [cytosol] + 0.000323 Phosphatidylglycerol (dihexadec-9-enoyl, n-C16:1) [periplasm] + 0.000377 Phosphatidylglycerol (dihexadec-9-enoyl, n-C16:1) [cytosol] + 0.000185 Phosphatidylglycerol (dioctadec-11-enoyl, n-C18:1) [periplasm] + 0.000215 Phosphatidylglycerol (dioctadec-11-enoyl, n-C18:1) [cytosol] + 0.211 L-Phenylalanine [cytosol] + 0.191 L-Proline [cytosol] + 0.444 L-Serine [cytosol] + 0.265 L-Threonine [cytosol] + 0.066 L-Tryptophan [cytosol] + 0.0408 tetradecanoate (n-C14:0) [cytosol] + 0.066 L-Tyrosine [cytosol] + 0.003 UDPglucose [cytosol] + 0.076 UDPgalactose [cytosol] + 0.001 UDPgalacturonate [cytosol] + 0.107 UTP [cytosol] + 0.319 L-Valine [cytosol] => 71.7 ADP [cytosol] + 71.7 H+ [cytosol] + 71.7 Phosphate [cytosol] + 0.51169 Diphosphate [cytosol] | several | - | - | -